One subsystem of Ruminococcus sp. 5_1_39BFAA (cgj-tang/MAMBO_MCMC_run), a genome-scale metabolic model of Ruminococcus sp. 5: 10 reactions and 6 genes.
The model file names no subsystems; reactions are grouped by the subsystem or pathway that their identifiers have in BiGG, VMH, KEGG or MetaCyc, so a group may be only a fragment of its pathway.

1. calcium transport via ABC system, EC 3.6.3, 3.6.3.8
   ATP [cytosol] + calcium(2+) [extracellular] + H2O [cytosol] => ADP [cytosol] + calcium(2+) [cytosol] + H+ [cytosol] + phosphate [cytosol]

2. D-lactate dehydrogenase, EC 1.1.2.4
   (R)-lactate + Ubiquinone-8 => pyruvate + Ubiquinol-8  (cytosol)
   Genes: 0000000.0.peg.1039

3. L-Lactate dehydrogenase (ubiquinone), EC 1.1.2.3
   (S)-lactate + Ubiquinone-8 => pyruvate + Ubiquinol-8  (cytosol)
   Genes: 0000000.0.peg.231

4. L-Lactate dehydrogenase (menaquinone), EC 1.1.2.3
   (S)-lactate + Menaquinone 8 => Menaquinol 8 + pyruvate  (cytosol)
   Genes: 0000000.0.peg.231

5. NADH dehydrogenase (menaquinone-8 & 0 protons), EC 1.6.5.3
   H+ + Menaquinone 8 + NADH => Menaquinol 8 + NAD+  (cytosol)
   Genes: 0000000.0.peg.1623 or 0000000.0.peg.3374

6. NADH dehydrogenase (ubiquinone-8 ), EC 1.6.5.3
   H+ + NADH + Ubiquinone-8 => NAD+ + Ubiquinol-8  (cytosol)
   Genes: 0000000.0.peg.1623 or 0000000.0.peg.3374

7. NADH dehydrogenase (demethylmenaquinone-8 & 0 protons), EC 1.6.5.3
   2-Demethylmenaquinone 8 + H+ + NADH => 2-Demethylmenaquinol 8 + NAD+  (cytosol)
   Genes: 0000000.0.peg.1623 or 0000000.0.peg.3374

8. succinate dehyrdogenase, EC 1.3.99.1
   FADH2 + Ubiquinone-8 <=> FAD + Ubiquinol-8  (cytosol)
   Genes: 0000000.0.peg.445 and 0000000.0.peg.446

9. fumarate reductase, EC 1.3.99.1
   Fumarate + Ubiquinol-8 => Ubiquinone-8 + Succinate  (cytosol)

10. succinate dehydrogenase (irreversible), EC 1.3.5.2
   Ubiquinone-8 + Succinate => Fumarate + Ubiquinol-8  (cytosol)
   Genes: 0000000.0.peg.445 and 0000000.0.peg.446

Genes: 0000000.0.peg.1039, 0000000.0.peg.231, 0000000.0.peg.1623, 0000000.0.peg.3374, 0000000.0.peg.445, 0000000.0.peg.446

Subsystem: Oxidative Phosphorylation